A KEGG organism pathway
Organism: Syntrophobotulus glycolicus (Prokaryotes > Bacteria > Clostridia > Syntrophobotulus)
Genes are placed on KEGG's reference pathway by orthology. The organism may not use every step.

Reaction sequence 1 (genes listed for only part of it)
Step 1: Sulfate => Adenylyl sulfate. ATP + Sulfate <=> Diphosphate + Adenylyl sulfate (R00529, EC 2.7.7.4). Catalysed by bifunctional enzyme CysN/CysC: sulfate adenylyltransferase subunit 1 (Sgly_0507); sulfate adenylyltransferase subunit 2: Sgly_0506.
Step 2: Adenylyl sulfate => 3'-Phosphoadenylyl sulfate. ATP + Adenylyl sulfate <=> ADP + 3'-Phosphoadenylyl sulfate (R00509, EC 2.7.1.25). Catalysed by bifunctional enzyme CysN/CysC: sulfate adenylyltransferase subunit 1.
Step 3: 3'-Phosphoadenylyl sulfate => Sulfite. Thioredoxin + 3'-Phosphoadenylyl sulfate <=> Thioredoxin disulfide + Sulfite + Adenosine 3',5'-bisphosphate (R02021, EC 1.8.4.8). Catalysed by phosphoadenosine phosphosulfate reductase: Sgly_0505.
Step 4: Sulfite => Hydrogen sulfide. Reaction R00858 or R00859. No gene is listed for this step.

Further reactions
  Hydrogen sulfide => L-Cysteine. O-Acetyl-L-serine + Hydrogen sulfide <=> L-Cysteine + Acetate (R00897, EC 2.5.1.47). Catalysed by cysteine synthase: Sgly_2733, Sgly_2734, Sgly_2742, Sgly_2790.

Other genes on the map
  Sgly_2547: thiosulfate dehydrogenase (quinone) large subunit [K16937; EC 1.8.5.2]

This pathway is Sulfur cycle - Syntrophobotulus glycolicus.
KEGG pathway sgy01320
Class: Pathway map

Sulfur is one of the six most common chemical elements CHNOPS that constitute living organisms. This map shows a biogeochemical cycle of sulfur compounds and how different microorganisms are responsible for chemical transformations under different environments including atmospheric, hydrospheric and lithospheric environments. Details of chemical reactions and responsible enzymes are shown in map00920 for Sulfur metabolism. Here chemical transformations are represented by KEGG modules, including sulfur reduction from elemental sulfur to hydrogen sulfide by sulfur-reducing bacteria and archaea, sulfide oxidation from hydrogen sulfide to elemental sulfur by sulfur-oxidizing phototrophs, sulfur oxidataion from thiosulfate to sulfate by sulfur-oxidizing chemotrophs, dissimilatory sulfate reduction by sulfate-reducing bacteria and archaea, and assimilatory sulfate reduction by both prokaryotes and eukaryotes excluding animals.

Modules complete in this genome
  Cysteine biosynthesis, serine => cysteine (M00021)
